One subsystem of Roseibium_suaedae (AuReMe/HoloInteract), a genome-scale metabolic model of Roseibium suaedae: 3 reactions and 5 genes.

1. class II fumarate hydratase
   (S)-malate <-> fumarate + H2O  (cytosol)
   Genes: (BUA94_RS06690) or (BUA94_RS12575)

2. malate dehydrogenase
   (S)-malate + NAD+ <-> oxaloacetate + NADH + H+  (cytosol)
   Genes: BUA94_RS00875

3. succinate--CoA ligase subunit alpha
   succinate + CoA + ATP <-> succinyl-CoA + ADP + phosphate  (cytosol)
   Genes: (BUA94_RS00880) or (BUA94_RS00885)

Genes: BUA94_RS06690, BUA94_RS12575, BUA94_RS00875, BUA94_RS00880, BUA94_RS00885

Subsystem: reductive TCA cycle II